One subsystem of AGORA2 Streptococcus pneumoniae GA43264, a genome-scale metabolic model of Streptococcus pneumoniae GA43264, version 2.01: 14 reactions and 10 genes.

reaction | equation | compartment | EC | gene rule | PMID
5-deoxyadenosine nuclosidase | 5-Deoxyadenosine + Water => 5-deoxyribose + Adenine | cytosol | - | - | -
Adenosylmethionine Decarboxylase | S-Adenosyl-L-methionine + proton => S-Adenosylmethioninamine + Carbon dioxide | cytosol | 4.1.1.50 | - | -
Arginine deiminase | L-arginine + Water => L-citrulline + Ammonium | cytosol | 3.5.3.6 | CN16_RS13850 | -
arginine decarboxylase | L-arginine + proton => agmatinium(2+) + Carbon dioxide | cytosol | 4.1.1.19 | CN16_RS07880 | -
Agmantine deiminase | agmatinium(2+) + Water => N-Carbamoylputrescine + Ammonium | cytosol | 3.5.3.12 | CN16_RS07910 | -
Carbamate kinase | ATP + Carbon dioxide + Ammonium <=> ADP + Carbamoyl phosphate + 2 proton | cytosol | 2.7.2.2 | CN16_RS13860 | -
L-Erythro-4-Hydroxyglutamate:2-Oxoglutarate Aminotransferase | 2-Oxoglutarate + erythro-4-hydroxy-L-glutamate(1-) => 4-hydroxy-2-oxoglutarate(2-) + L-glutamate | cytosol | 2.6.1.1 | CN16_RS10790 | -
2-dehydro-3-deoxy-phosphogluconate aldolase | 4-hydroxy-2-oxoglutarate(2-) <=> glyoxylate + Pyruvate | cytosol | 4.1.2.14 | CN16_RS04840 and CN16_RS04840 | -
glutamate 5-kinase | ATP + L-glutamate => ADP + L-Glutamate 5-phosphate | cytosol | 2.7.2.11 | 760817.3.961.peg | -
Glutamate-5-semialdehyde dehydrogenase, reversible | L-Glutamate 5-phosphate + proton + Nicotinamide adenine dinucleotide phosphate - reduced <=> L-Glutamate 5-semialdehyde + Nicotinamide adenine dinucleotide phosphate + hydrogenphosphate | cytosol | 1.2.1.41 | 760817.3.962.peg | -
methylthioadenosine nucleosidase | 5-Methylthioadenosine + Water => 5-Methylthio-D-ribose + Adenine | cytosol | 3.2.2.16 | CN16_RS08250 and CN16_RS08250 | -
ornithine transaminase | 2-Oxoglutarate + Ornithine => L-Glutamate 5-semialdehyde + L-glutamate | cytosol | 2.6.1.13 | - | -
L-ProlineNADP+ 5-oxidoreductase | Nicotinamide adenine dinucleotide phosphate + L-proline <=> 1-Pyrroline-5-carboxylate + 2 proton + Nicotinamide adenine dinucleotide phosphate - reduced | cytosol | 1.5.1.2 | CN16_RS07970 | -
L-ProlineNAD+ 5-Oxidoreductase | Nicotinamide adenine dinucleotide + L-proline => 1-Pyrroline-5-carboxylate + 2 proton + Nicotinamide adenine dinucleotide - reduced | cytosol | 1.5.1.2, 1.5.99.8 | CN16_RS07970 | -

Subsystem: Arginine and proline metabolism